Path2Models BMID000000140933: Sulfur metabolism
Organism: Mycobacterium tuberculosis (strain F11)
16 reactions and 27 genes.
The model assigns no subsystems; reactions are grouped by the KEGG pathway of their KEGG reaction, so a group may be only a fragment of its pathway. Arrows are two-way because the pipeline did not curate directions.

1. O3-acetyl-L-serine:hydrogen-sulfide 2-amino-2-carboxyethyltransferase (MNXR30965_i), EC 2.5.1.47, 2.5.1.49, 2.5.1.65, 4.2.99.8
   acetate + L-cysteine zwitterion ⇌ O-acetyl-L-serine zwitterion + hydrogen sulfide  (intracellular)
   Genes: TBFG_10865 or TBFG_11366 or TBFG_12358 or TBFG_13715 or MetaCyc_GH7I_878_MONOMER or MetaCyc_GH7I_1387_MONOMER or MetaCyc_GH7I_2378_MONOMER

2. acetyl-CoA:L-serine O-acetyltransferase (MNXR4808_i), EC 2.3.1.30
   CoA + O-acetyl-L-serine zwitterion ⇌ acetyl-CoA(4-) + L-serine  (intracellular)
   Genes: TBFG_12359 or MetaCyc_GH7I_2379_MONOMER

3. O4-succinyl-L-homoserine:hydrogen sulfide S-(3-amino-3-carboxypropyl)transferase (MNXR32404_i), EC 2.5.1.-, 2.5.1.48, 4.2.99.9
   O-succinyl-L-homoserinate(1-) + hydrogen sulfide ⇌ homocysteine zwitterion + succinate(2-)  (intracellular)
   Genes: TBFG_10395 or TBFG_11097 or MetaCyc_GH7I_399_MONOMER

4. Taurine, 2-oxoglutarate:O2 oxidoreductase (sulfite-forming) (MNXR4987_i), EC 1.14.11.17
   CO(2) + ammonioacetaldehyde + succinate(2-) + HSO(3)(-) ⇌ 2-oxoglutarate + taurine + dioxygen  (intracellular)
   Genes: TBFG_13441

5. Sulfite:oxygen oxidoreductase (MNXR5501_i), EC 1.8.3.1
   H2O + dioxygen + HSO(3)(-) ⇌ H(+) + hydrogen peroxide + sulfate  (intracellular)
   Genes: TBFG_11777

6. ATP:sulfate adenylyltransferase (MNXR4764_i), EC 2.7.7.4
   H(+) + ATP + sulfate ⇌ diphosphate(3-) + adenosine 5'-phosphosulfate  (intracellular)
   Genes: TBFG_11311 or TBFG_11312 or MetaCyc_GH7I_1328_MONOMER or MetaCyc_GH7I_1329_MONOMER

7. ATP:adenylylsulfate 3'-phosphotransferase (MNXR513_i), EC 2.7.1.25
   H(+) + 3'-phosphoadenosine-5'-phosphosulfate + ADP ⇌ adenosine 5'-phosphosulfate + ATP  (intracellular)
   Genes: TBFG_11312 or TBFG_12162 or MetaCyc_GH7I_1329_MONOMER

8. 3'-Phospho-5'-adenylyl sulfate 3'-phosphohydrolase (MNXR966_i), EC 3.1.3.7
   H2O + 3'-phosphoadenosine-5'-phosphosulfate ⇌ adenosine 5'-phosphosulfate + phosphate  (intracellular)
   Genes: TBFG_12162 or TBFG_11312

9. ADP:sulfate adenylyltransferase (MNXR4859_i), EC 2.7.7.5
   H(+) + sulfate + ADP ⇌ adenosine 5'-phosphosulfate + phosphate  (intracellular)
   Genes: TBFG_11311 or TBFG_11312

10. Adenylylsulfate sulfohydrolase (MNXR5457_i), EC 3.6.2.1
   H2O + adenosine 5'-phosphosulfate ⇌ 2 H(+) + AMP + sulfate  (intracellular)
   Genes: TBFG_11311 or TBFG_11312

11. Sulfite:ferricytochrome-c oxidoreductase (MNXR4966_i), EC 1.8.2.1
   H2O + 2 ferricytochrome c + HSO(3)(-) ⇌ 2 H(+) + 2 ferrocytochrome c + sulfate  (intracellular)
   Genes: TBFG_11777

12. Hydrogen-sulfide:ferredoxin oxidoreductase (MNXR56739_i), EC 1.8.7.1
   8 H(+) + 3 reduced ferredoxin + HSO(3)(-) ⇌ 3 oxidized ferredoxin + 3 H2O + hydrogen sulfide  (intracellular)
   Genes: TBFG_12419

13. hydrogen-sulfide:NADP+ oxidoreductase (MNXR32737_i), EC 1.8.1.2, 1.8.2.2
   3 H2O + 3 NADP(+) + hydrogen sulfide ⇌ 3 H(+) + 3 NADPH + HSO(3)(-)  (intracellular)
   Genes: TBFG_12419 or MetaCyc_GH7I_2439_MONOMER

14. adenosine 3',5'-bisphosphate,sulfite:oxidized-thioredoxin oxidoreductase (3'-phosphoadenosine-5'-phosphosulfate -forming) (MNXR4102_i), EC 1.8.4.8
   H(+) + thioredoxin disulfide + adenosine 3',5'-bisphosphate + HSO(3)(-) ⇌ thioredoxin + 3'-phosphoadenosine-5'-phosphosulfate  (intracellular)
   Genes: TBFG_12420 or MetaCyc_GH7I_2440_MONOMER

15. hydrogen-sulfide:acceptor oxidoreductase (MNXR56720_i), EC 1.8.99.1
   3 H2O + hydrogen sulfide + an oxidized electron acceptor ⇌ 6 H(+) + AH2 + HSO(3)(-)  (intracellular)
   Genes: TBFG_12419

16. thiosulfate:cyanide sulfurtranserase (MNXR1326_i), EC 2.8.1.1
   H(+) + hydrogen cyanide + trioxidosulfanidosulfate(1-) ⇌ H(+) + isothiocyanic acid + HSO(3)(-)  (intracellular)
   Genes: MetaCyc_GH7I_839_MONOMER or MetaCyc_GH7I_2333_MONOMER or MetaCyc_GH7I_3168_MONOMER or MetaCyc_GH7I_3344_MONOMER